AGORA2 Acinetobacter baumannii NIPH 1734: Glyoxylate and dicarboxylate metabolism
Organism: Acinetobacter baumannii NIPH 1734
15 reactions and 18 genes.

- Formamide + Water => Formate + Ammonium in the cytosol. formamidase (EC 3.5.1.49), no gene assigned.
- Formate + Nicotinamide adenine dinucleotide => Carbon dioxide + Nicotinamide adenine dinucleotide - reduced in the cytosol. Formate Dehydrogenase (EC 1.2.1.2), encoded by F976_RS08965 or F976_RS08970.
- Oxidized ferredoxin + 2 L-glutamate <=> 2-Oxoglutarate + Reduced ferredoxin + L-glutamine in the cytosol. glu-L[c]:ferredoxin oxidoreductase (transaminating) (EC 1.4.7.1), encoded by 1217644.3.1417_5.peg.
- Coenzyme A + proton + L-malate <=> Acetyl-CoA + glyoxylate + Water in the cytosol. Glyoxylate synthase, reversible (EC 2.3.3.9), encoded by 1217644.3.1997_45.peg.
- glyoxylate + Water + Nicotinamide adenine dinucleotide => 2 proton + Nicotinamide adenine dinucleotide - reduced + oxalate(2-) in the cytosol. Glyoxylate Oxidase, encoded by F976_RS09730 or F976_RS18075 or F976_RS11535 or F976_RS15970 or F976_RS17260 or F976_RS20305.
- glyoxylate + proton + Nicotinamide adenine dinucleotide - reduced => glycolate + Nicotinamide adenine dinucleotide in the cytosol. Glycolate dehydrogenase (NAD) (EC 1.1.1.26), encoded by F976_RS10780 and F976_RS10780.
- glyoxylate + proton + Nicotinamide adenine dinucleotide phosphate - reduced => glycolate + Nicotinamide adenine dinucleotide phosphate in the cytosol. Glycolate Dehydrogenase (NADP) (EC 1.1.1.79), encoded by F976_RS10780 and F976_RS10780.
- 3-hydroxypyruvate <=> 2-Hydroxy-3-oxopropanoate in the cytosol. hydroxypyruvate isomerase (EC 5.3.1.22), encoded by F976_RS19825.
- 2-Hydroxy-3-oxopropanoate + proton + Nicotinamide adenine dinucleotide - reduced => D-glycerate + Nicotinamide adenine dinucleotide in the cytosol. tartronate semialdehyde reductase irreversible, encoded by F976_RS13495.
- 2-Hydroxy-3-oxopropanoate + proton + Nicotinamide adenine dinucleotide phosphate - reduced <=> D-glycerate + Nicotinamide adenine dinucleotide phosphate in the cytosol. tartronate semialdehyde reductase, NADP (EC 1.1.1.60), encoded by F976_RS13495.
- 2-phosphonatoglycolate(3-) + Water => glycolate + hydrogenphosphate in the cytosol. Phosphoglycolate Phosphatase (EC 3.1.3.18), encoded by F976_RS21175 or F976_RS18845.
- proton + L-tartrate => Carbon dioxide + D-glycerate in the cytosol. (R,R)-tartrate carboxy-lyase (D-glycerate-forming), irreversible, encoded by F976_RS18720 and F976_RS18720.
- L-tartrate => Water + Oxaloacetate in the cytosol. L(+)-tartrate dehydratase (EC 4.2.1.32), encoded by F976_RS17100 or F976_RS17095.
- Nicotinamide adenine dinucleotide + L-tartrate <=> proton + Nicotinamide adenine dinucleotide - reduced + Oxaloglycolate in the cytosol. tartrate dehydrogenase (EC 1.1.1.93), encoded by F976_RS18720 and F976_RS18720.
- Nicotinamide adenine dinucleotide + meso-Tartrate <=> proton + Nicotinamide adenine dinucleotide - reduced + Oxaloglycolate in the cytosol. meso-Tartaric acid:NAD+ oxidoreductase (EC 1.1.1.93), encoded by F976_RS18720 and F976_RS18720.

Genes: F976_RS08965, F976_RS08970, 1217644.3.1417_5.peg, F976_RS09730, F976_RS18075, F976_RS11535, F976_RS15970, F976_RS17260, F976_RS20305, 1217644.3.1997_45.peg, F976_RS10780, F976_RS19825, F976_RS21175, F976_RS18845, F976_RS18720, F976_RS17100, F976_RS17095, F976_RS13495